iteration2_140601_ijo1366_reduced (dmccloskey/SBaaS): Threonine and Lysine Metabolism
Organism: Escherichia coli str. K-12 substr. MG1655
23 reactions and 15 genes.

1. phospho-L-threonine phosphatase (periplasmic), EC 3.1.3
   H2O + L-Threonine O-3-phosphate => L-Threonine + Phosphate  (periplasm)
   Genes: aphA Closed in the default model.

2. L-2-amino-3-oxobutanoate decarboxylation (spontaneous), EC 1.1.1.381
   H+ + L-2-Amino-3-oxobutanoate => Aminoacetone + CO2  (cytoplasm)
   Genes: spontaneous Closed in the default model.

3. aminopropanol dehydrogenase reversible, EC 1.1.1.75, 2.3.1.37
   NADH + H+ + Aminoacetone => 1-Aminopropan-2-ol + NAD+  (cytoplasm)
   Genes: gldA

4. APPLDHr_reverse
   NAD+ + 1-Aminopropan-2-ol => NADH + Aminoacetone + H+  (cytoplasm)
   Genes: gldA

5. aspartate-semialdehyde dehydrogenase, EC 1.2.1.11
   L-Aspartate 4-semialdehyde + NADP+ + Phosphate => 4-Phospho-L-aspartate + NADPH + H+  (cytoplasm)
   Genes: asd

6. ASAD_reverse
   4-Phospho-L-aspartate + NADPH + H+ => L-Aspartate 4-semialdehyde + NADP+ + Phosphate  (cytoplasm)
   Genes: asd

7. HSDy_reverse
   NADPH + L-Aspartate 4-semialdehyde + H+ => NADP+ + L-Homoserine  (cytoplasm)
   Genes: metL or thrA

8. homoserine dehydrogenase (NADPH), EC 1.1.1.3
   NADP+ + L-Homoserine => L-Aspartate 4-semialdehyde + NADPH + H+  (cytoplasm)
   Genes: metL or thrA

9. aspsa_to_sl2a6o
   Pyruvate + Succinyl-CoA + NADPH + L-Aspartate 4-semialdehyde => CoA + NADP+ + H2O + N-Succinyl-2-L-amino-6-oxoheptanedioate  (cytoplasm)

10. SDPTA_reverse
   L-Glutamate + N-Succinyl-2-L-amino-6-oxoheptanedioate => N-Succinyl-LL-2,6-diaminoheptanedioate + 2-Oxoglutarate  (cytoplasm)
   Genes: argD

11. succinyldiaminopimelate transaminase, EC 2.6.1.17
   N-Succinyl-LL-2,6-diaminoheptanedioate + 2-Oxoglutarate => L-Glutamate + N-Succinyl-2-L-amino-6-oxoheptanedioate  (cytoplasm)
   Genes: argD

12. succinyl-diaminopimelate desuccinylase, EC 3.5.1.18
   H2O + N-Succinyl-LL-2,6-diaminoheptanedioate => Succinate + LL-2,6-Diaminoheptanedioate  (cytoplasm)
   Genes: dapE

13. diaminopimelate epimerase, EC 5.1.1.7
   LL-2,6-Diaminoheptanedioate => meso-2,6-Diaminoheptanedioate  (cytoplasm)
   Genes: dapF

14. diaminopimelate decarboxylase, EC 4.1.1.20
   H+ + meso-2,6-Diaminoheptanedioate => L-Lysine + CO2  (cytoplasm)
   Genes: lysA

15. lysine decarboxylase, EC 4.1.1.18
   L-Lysine + H+ => 1,5-Diaminopentane + CO2  (cytoplasm)
   Genes: ldcC or cadA Closed in the default model.

16. DAPE_reverse
   meso-2,6-Diaminoheptanedioate => LL-2,6-Diaminoheptanedioate  (cytoplasm)
   Genes: dapF

17. hom-L_to_thr-L
   H2O + ATP + L-Homoserine => L-Threonine + H+ + ADP + Phosphate  (cytoplasm)

18. Threonine aldolase
   L-Threonine => Glycine + Acetaldehyde  (cytoplasm)
   Genes: glyA or ltaE

19. ASPK_reverse
   4-Phospho-L-aspartate + ADP => ATP + L-Aspartate  (cytoplasm)
   Genes: thrA or metL or lysC

20. aspartate kinase, EC 2.7.2.4
   L-Aspartate + ATP => ADP + 4-Phospho-L-aspartate  (cytoplasm)
   Genes: thrA or metL or lysC

21. L-allo-threonine dehydrogenase, EC 1.1.1.381
   NADP+ + L-Allo-threonine => L-2-Amino-3-oxobutanoate + NADPH + H+  (cytoplasm)
   Genes: ydfG

22. ATHRDHr_reverse
   NADPH + L-2-Amino-3-oxobutanoate + H+ => NADP+ + L-Allo-threonine  (cytoplasm)
   Genes: ydfG

23. L-allo-Threonine Aldolase
   L-Allo-threonine => Acetaldehyde + Glycine  (cytoplasm)
   Genes: glyA or ltaE Closed in the default model.